Vitamin B6 metabolism in Lachnoclostridium nov ERR2230076
Subsystem of AGORA2 Lachnoclostridium nov ERR2230076, a genome-scale metabolic model of Lachnoclostridium nov ERR2230076, version 2.01. It holds 7 reactions and 4 genes.
Reactions are grouped by the subsystem they have in other AGORA2 strains.

1. Erythrose 4-phosphate dehydrogenase (E4PD), EC 1.2.1.72
   D-Erythrose 4-phosphate + Water + Nicotinamide adenine dinucleotide <=> 4-Phospho-D-erythronate + 2 proton + Nicotinamide adenine dinucleotide - reduced  (cytoplasm)
   Genes: ERR2230076.contigs.RAST.CDS.699

2. Pyridoxine biosynthesis glutamine amidotransferase (PLPS), EC 2.4.2.-
   Glyceraldehyde 3-phosphate + L-glutamine + D-ribulose 5-phosphate(2-) => L-glutamate + 3 Water + proton + hydrogenphosphate + Pyridoxal 5-phosphate  (cytoplasm)

3. O-Phospho-4-hydroxy-L-threonine:2-oxoglutarate aminotransferase (OHPBAT), EC 2.6.1.52
   L-glutamate + 2-Oxo-3-hydroxy-4-phosphobutanoate <=> 2-Oxoglutarate + O-Phospho-4-hydroxy-L-threonine  (cytoplasm)
   Genes: ERR2230076.contigs.RAST.CDS.1146

4. 4-Hydroxy-L-threonine synthase (4HTHRS), EC 4.2.3.1
   Water + O-Phospho-4-hydroxy-L-threonine => 4-Hydroxy-L-threonine + hydrogenphosphate  (cytoplasm)
   Genes: ERR2230076.contigs.RAST.CDS.3322

5. Pyridoxamine Kinase (PYDAMK), EC 2.7.1.35
   ATP + Pyridoxamine => ADP + proton + Pyridoxamine 5-phosphate  (cytoplasm)
   Genes: ERR2230076.contigs.RAST.CDS.1126

6. Pyridoxal Kinase (PYDXK), EC 2.7.1.35
   ATP + Pyridoxal => ADP + proton + Pyridoxal 5-phosphate  (cytoplasm)
   Genes: ERR2230076.contigs.RAST.CDS.1126

7. Pyridoxine Kinase (PYDXNK), EC 2.7.1.35
   ATP + Pyridoxine => ADP + proton + Pyridoxine 5-phosphate  (cytoplasm)
   Genes: ERR2230076.contigs.RAST.CDS.1126

Genes: ERR2230076.contigs.RAST.CDS.3322, ERR2230076.contigs.RAST.CDS.699, ERR2230076.contigs.RAST.CDS.1146, ERR2230076.contigs.RAST.CDS.1126